KBase model GCF_000252855.1, a genome-scale metabolic model of Riemerella anatipestifer ATCC 11845 = DSM 15868: subsystems with one or two reactions
The model file names no subsystems; reactions are grouped by the subsystem or pathway that their identifiers have in BiGG, VMH, KEGG or MetaCyc, so a group may be only a fragment of its pathway.

- H2O + Isochorismate => Pyruvate + 2,3-Dihydroxy-2,3-dihydrobenzoate in the cytosol. Isochorismate pyruvate-hydrolase (EC 3.3.2.1), encoded by RA0C_RS01060.
Subsystem: Biosynthesis of siderophore group nonribosomal peptides

- NADP + (S)-3-Hydroxybutyryl-CoA <=> NADPH + H+ + Acetoacetyl-CoA in the cytosol. (S)-3-Hydroxybutanoyl-CoA:NADP+ oxidoreductase (EC 1.1.1.157), encoded by RA0C_RS02165 and RA0C_RS02170.
Subsystem: Benzoate degradation

- D-Arabinose5-phosphate <=> D-Ribulose5-phosphate in the cytosol. D-arabinose-5-phosphate aldose-ketose-isomerase (EC 5.3.1.13), encoded by RA0C_RS01455.
Subsystem: superpathway of (Kdo)2-lipid A biosynthesis

- H2O + PPi => 2 Phosphate + H+ in the cytosol. diphosphate phosphohydrolase (EC 3.6.1.1), encoded by RA0C_RS03525.
Subsystem: (aminomethyl)phosphonate degradation

- L-Serine + Homocysteine <=> H2O + Cystathionine in the cytosol. L-Serine hydro-lyase (adding homocysteine) (EC 4.2.1.22), encoded by RA0C_RS03295.
Subsystem: Methionine Metabolism

- H2S2O3 + O-Acetyl-L-serine + trdrd => Acetate + H+ + Sulfite + L-Cysteine + trdox in the cytosol. O3-acetyl-L-serine:thiosulfate 2-amino-2-carboxyethyltransferase (reducing, L-cysteine-forming) (EC 2.5.1.47, 2.5.1.49), encoded by RA0C_RS09240.
Subsystem: Cysteine Metabolism

- NADH + O2 + 2 H+ + 1-Hydroxy-2-naphthoate => H2O + NAD + CO2 + 1,2-Naphthalenediol in the cytosol. 1-hydroxy-2-naphthoate,NADH:oxygen oxidoreductase (2-hydroxylating, decarboxylating) (EC 1.14.13.1, 1.14.13.135), encoded by RA0C_RS02590.
Subsystem: Polycyclic aromatic hydrocarbon degradation

- H2O [cytosol] => H2O [extracellular space]. H2Ot5, no gene assigned.
- L-Glutamate [extracellular space] + H+ [extracellular space] <=> L-Glutamate [cytosol] + H+ [cytosol]. GLUt2, encoded by RA0C_RS05000.
Subsystem: Transport, Vacuolar

- S-Dihydroorotate + Menaquinone 8 => Orotate + Menaquinol 8 in the cytosol. dihydroorotic acid (menaquinone-8) (EC 1.3.3.1), encoded by RA0C_RS08595.
Subsystem: Purine and Pyrimidine Biosynthesis

- L-Glutamate + L-3-Cyanoalanine <=> H2O + gamma-Glutamyl-beta-cyanoalanine in the cytosol. (5-Glutamyl)-peptide:amino-acid 5-glutamyltransferase (EC 2.3.2.2), encoded by RA0C_RS02080.
Subsystem: Cyanoamino acid metabolism

- Nicotinamide ribonucleotide [extracellular space] <=> Nicotinamide ribonucleotide [cytosol]. NMN permease, encoded by RA0C_RS09830.
- K+ [extracellular space] <=> K+ [cytosol]. Potassium uptake (EC 1.A.1.-.-), encoded by RA0C_RS06930 and RA0C_RS01670.
Subsystem: Transport, Outer Membrane Porin

- Sedoheptulose 1,7-bisphosphate <=> Glycerone-phosphate + D-Erythrose4-phosphate in the cytosol. Sedoheptulose 1,7-bisphosphate D-glyceraldehyde-3-phosphate-lyase (EC 4.1.2.-, 4.1.2.13), encoded by RA0C_RS05635.
- D-fructose-6-phosphate + Glyceraldehyde3-phosphate <=> D-Xylulose5-phosphate + D-Erythrose4-phosphate in the cytosol. D-Fructose 6-phosphate:D-glyceraldehyde-3-phosphate glycolaldehyde transferase (EC 2.2.1.1), encoded by RA0C_RS02785 or RA0C_RS02735.
Subsystem: Carbon fixation in photosynthetic organisms

- H2O + CELB => 2 beta-D-Glucose in the cytosol. cellobiose glucohydrolase (EC 3.2.1.21), encoded by RA0C_RS08915.
- H2O + CELB => 2 D-Glucose in the cytosol. cellobiose glucohydrolase (EC 3.2.1.21, 3.2.1.74), encoded by RA0C_RS08915.
Subsystem: Starch and sucrose metabolism

- H+ [extracellular space] + Uridine [extracellular space] <=> H+ [cytosol] + Uridine [cytosol]. Uridine permease, encoded by RA0C_RS00470.
Subsystem: Transport, periplasmatic

- Phosphate + Oxaloacetate + H+ <=> H2O + CO2 + Phosphoenolpyruvate in the cytosol. phosphate:oxaloacetate carboxy-lyase (adding phosphate;phosphoenolpyruvate-forming) (EC 4.1.1.31), encoded by RA0C_RS02575.
- NADP + L-Malate => NADPH + CO2 + Pyruvate in the cytosol. (S)-Malate:NADP+ oxidoreductase(oxaloacetate-decarboxylating) (EC 1.1.1.40), encoded by RA0C_RS08395.
Subsystem: Pyruvate metabolism

- 2 H+ + 2 O2- => O2 + H2O2 in the cytosol. Superoxide:superoxide oxidoreductase (EC 1.15.1.1), encoded by RA0C_RS08180 or RA0C_RS06455.
Subsystem: superoxide radicals degradation

- H2O + GTP => Formate + H+ + 7,8-Dihydroneopterin 3'-triphosphate in the cytosol. GTP 7,8-8,9-dihydrolase (EC 3.5.4.16), encoded by RA0C_RS08220.
- 1-4-Dihydroxy-2-naphthoate + Farnesylfarnesylgeraniol => CO2 + PPi + 2-Demethylmenaquinol 8 in the cytosol. 1,4-dihydroxy-2-naphthoate octaprenyltransferase (EC 2.5.1.74), no gene assigned.
Subsystem: superpathway of chorismate metabolism

- 2-Oxo-6-aminocaproate => H2O + H+ + delta1-Piperideine-2-carboxylate in the cytosol. 6-Amino-2-oxohexanoate cyclation, no gene assigned.
- NADH + H+ + Crotonyl-CoA => NAD + Butyryl-CoA in the cytosol. Butanoyl-CoA:(acceptor) 2,3-oxidoreductase (EC 1.3.1.44, 1.3.8.1), encoded by (RA0C_RS02925 and RA0C_RS02910) or RA0C_RS01275.
Subsystem: Lysine degradation

- Acetyl-CoA + Maltose => CoA + Acetyl-maltose in the cytosol. Acetyl-CoA:maltose O-acetyltransferase (EC 2.3.1.79), encoded by RA0C_RS08260.
- 2 H+ + UMP + N-Acetyl-D-glucosamine1-phosphate => H2O + UDP-N-acetylglucosamine in the cytosol. UDP-N-acetyl-D-glucosamine pyrophosphohydrolase (periplasm) (EC 3.6.1.45), no gene assigned.
Subsystem: Alternate Carbon Metabolism

- Fumarate + Menaquinol 8 <=> Succinate + Menaquinone 8 in the cytosol. fumarate reductase (EC 1.3.99.1), encoded by RA0C_RS04885 or (RA0C_RS04880 and RA0C_RS04885).
- Fumarate + 2-Demethylmenaquinol 8 <=> Succinate + 2-Demethylmenaquinone 8 in the cytosol. fumarate reductase (EC 1.3.99.1), encoded by RA0C_RS04885 or (RA0C_RS04880 and RA0C_RS04885).
Subsystem: Citric Acid Cycle

- NADH + O2 + 2 H+ + SALC => H2O + NAD + CO2 + Catechol in the cytosol. salicylate,NADH:oxygen oxidoreductase (1-hydroxylating, decarboxylating) (EC 1.14.13.1), encoded by RA0C_RS02590.
Subsystem: Dioxin degradation

- NADH [cytosol] + 4.5 H+ [cytosol] + Ubiquinone-8 [cytosol] <=> NAD [cytosol] + 3.5 H+ [extracellular space] + Ubiquinol-8 [cytosol]. NADH dehydrogenase (ubiquinone-8 & 3.5 protons) (EC 1.6.5.3), encoded by RA0C_RS04550 and RA0C_RS04515 and RA0C_RS04575 and RA0C_RS04525 and RA0C_RS04530 and RA0C_RS04545 and RA0C_RS04570 and RA0C_RS04520 and RA0C_RS04535 and RA0C_RS04540 and RA0C_RS04580 and RA0C_RS04560 and RA0C_RS04585 and RA0C_RS04565.
Subsystem: Oxidoreduction of electron transfer metabolites

- H2O + NAD + Glyoxalate <=> NADH + 2 H+ + Oxalate in the cytosol. aldehyde dehydrogenase (glyoxylate, NAD), encoded by RA0C_RS06180.
- 2 H2O2 => 2 H2O + O2 in the cytosol. hydrogen-peroxide:hydrogen-peroxide oxidoreductase (EC 1.11.1.21, 1.11.1.6), encoded by RA0C_RS01155 and RA0C_RS08165 and RA0C_RS07955.
Subsystem: Glyoxylate and dicarboxylate metabolism

- Isopentenyldiphosphate + Farnesyldiphosphate => PPi + H+ + trans,trans,cis-Geranylgeranyl diphosphate in the cytosol. Farnesyl diphosphate:Isopentenyl diphosphate farnesyl cistransferase (EC 2.5.1.-), encoded by RA0C_RS06340.
Subsystem: rubber biosynthesis

- NADH + H+ + (2E)-Hexadecenoyl-CoA => NAD + Palmitoyl-CoA in the cytosol. acyl-CoA dehydrogenase (hexadecanoyl-CoA), encoded by RA0C_RS02925 and RA0C_RS02910.
Subsystem: Lipids

- NADH + H+ + Butanal <=> NAD + n-Butanol in the cytosol. rxn02527 (EC 1.1.1.-), encoded by RA0C_RS02920.
- ATP + CoA + Acetoacetate => PPi + AMP + H+ + Acetoacetyl-CoA in the cytosol. Acetoacetate:CoA ligase (AMP-forming) (EC 6.2.1.16), encoded by RA0C_RS04185 and RA0C_RS02930.
Subsystem: Butanoate metabolism

- ADP [cytosol] + Phosphate [cytosol] + 4 H+ [extracellular space] <=> H2O [cytosol] + ATP [cytosol] + 3 H+ [cytosol]. F(1)-ATPase (EC 3.6.3.14, 7.1.2.2), encoded by RA0C_RS03030 and RA0C_RS09625 and RA0C_RS03020 and RA0C_RS03025 and RA0C_RS09630.
Subsystem: ATP biosynthesis

- L-Alanine <=> D-Alanine in the cytosol. alanine racemase (EC 5.1.1.1), encoded by RA0C_RS06830.
- ATP + 2 D-Alanine => ADP + Phosphate + H+ + Ala-Ala in the cytosol. D-AlanineD-Alanine ligase (ADP-forming) (EC 6.3.2.4), no gene assigned.
Subsystem: D-Alanine metabolism

- NADH + H+ + Ubiquinone-8 => NAD + Ubiquinol-8 in the cytosol. dihydronicotinamide adenine dinucleotide-coenzyme Q reductase (EC 1.6.5.2, 1.6.5.3, 1.6.5.9), encoded by RA0C_RS02990.
- Succinate + Ubiquinone-8 <=> Fumarate + Ubiquinol-8 in the cytosol. fumarate reductase complex (i.e. FRD, involved in anaerobic respiration, repressed in aerobic respiration) (EC 1.3.5.1, 1.3.99.1), encoded by RA0C_RS04885 or (RA0C_RS04880 and RA0C_RS04885).
Subsystem: aerobic respiration I (cytochrome c)

- HMG-CoA <=> Acetyl-CoA + Acetoacetate in the cytosol. (S)-3-hydroxy-3-methylglutaryl-CoA acetoacetate-lyase (acetyl-CoA-forming) (EC 4.1.3.4), encoded by RA0C_RS07930.
- Succinyl-CoA + Acetoacetate <=> Succinate + Acetoacetyl-CoA in the cytosol. succinyl-CoA:acetoacetate CoA-transferase (EC 2.8.3.5), encoded by RA0C_RS02570 or RA0C_RS02565.
Subsystem: Synthesis and degradation of ketone bodies

- UDP-N-acetylglucosamine + Undecaprenylphosphate <=> UMP + Undecaprenyl diphospho N-acetyl-glucosamine in the cytosol. UDP-N-acetyl-D-glucosamine:undecaprenyl-phosphate N-acetyl-D-glucosamine phosphotransferase (EC 2.7.8.33), encoded by RA0C_RS07120.
Subsystem: enterobacterial common antigen biosynthesis

- NADH + H+ + (2E)-Hexenoyl-CoA => NAD + Hexanoyl-CoA in the cytosol. trans-2-hexenoyl-CoA  reductase (NAD+) (EC 1.3.1.44), encoded by RA0C_RS02925 and RA0C_RS02910.
Subsystem: pyruvate fermentation to hexanol (engineered)

- ATP + CoA + ocdca => PPi + AMP + H+ + strcoa in the cytosol. acyl-coenzyme A ligase (EC 6.2.1.3), encoded by RA0C_RS04185 and RA0C_RS02930.
- ATP + CoA + Myristic acid => PPi + AMP + H+ + Myristoyl-CoA in the cytosol. acyl-coenzyme A ligase (EC 6.2.1.3), encoded by RA0C_RS04185 and RA0C_RS02930.
Subsystem: long-chain fatty acid activation

- NAD + 3-Hydroxyisobutyrate <=> NADH + H+ + 3-Oxo-2-methylpropanoate in the cytosol. 3-Hydroxy-2-methylpropanoate:NAD+ oxidoreductase (EC 1.1.1.31), encoded by RA0C_RS01265.
- NADH + H+ + Dimethylacryloyl-CoA => NAD + Isovaleryl-CoA in the cytosol. acyl-CoA dehydrogenase (isovaleryl-CoA) (EC 1.3.99.10), no gene assigned.
Subsystem: Valine, leucine, and isoleucine metabolism

- Fumarate + FADH2 => FAD + Succinate + H+ in the cytosol. Succinate:(acceptor) oxidoreductase (EC 1.3.99.1), encoded by RA0C_RS04880 and RA0C_RS04885.
Subsystem: Carbon fixation pathways in prokaryotes

- NAD + CoA + 2-Oxoglutarate <=> NADH + CO2 + Succinyl-CoA in the cytosol. 2-Oxoglutarate dehydrogenase complex (EC 1.2.1.M9, 1.2.4.2, 1.8.1.4), encoded by RA0C_RS03000 or RA0C_RS03315 or RA0C_RS02995.
Subsystem: superpathway of cytosolic glycolysis (plants), pyruvate dehydrogenase and TCA cycle

- H+ [extracellular space] + K+ [cytosol] <=> H+ [cytosol] + K+ [extracellular space]. potassium transport out via proton antiport (EC 2.A.37.-.-), encoded by RA0C_RS00385 or RA0C_RS00380.
Subsystem: Channel-type facilitator

- AMP + Triphosphate <=> ADP + PPi in the cytosol. adenylate kinase (Inorganic triphosphate), encoded by RA0C_RS01330.
Subsystem: Nucleotide Metabolism

- H2O + 4-Nitrophenyl phosphate => Phosphate + PNP in the cytosol. 4-Nitrophenyl phosphate phosphohydrolase (EC 3.1.3.1, 3.1.3.2, 3.1.3.41), encoded by RA0C_RS09765 and RA0C_RS03680.
Subsystem: Aminobenzoate degradation

- S-Dihydroorotate + Ubiquinone-8 => Orotate + Ubiquinol-8 in the cytosol. (S)-dihydroorotate:quinone oxidoreductase (EC 1.3.3.1, 1.3.5.2), encoded by RA0C_RS08595.
Subsystem: superpathway of histidine, purine, and pyrimidine biosynthesis

- ATP + Sedoheptulose7-phosphate <=> ADP + H+ + Sedoheptulose 1,7-bisphosphate in the cytosol. ATP:Sedoheptulose 7-phosphate 1-phosphotransferase (EC 2.7.1.11), encoded by RA0C_RS03945.
Subsystem: sedoheptulose bisphosphate bypass

- ATP + CoA + octadecenoate => PPi + AMP + Octadecenoyl-CoA in the cytosol. fatty-acid--CoA ligase (octadecenoate), encoded by RA0C_RS04185 and RA0C_RS02930.
Subsystem: Fatty acid activation

- H2O + NAD + D-Glyceraldehyde => NADH + 2 H+ + Glycerate in the cytosol. D-Glyceraldehyde:NAD+ oxidoreductase (EC 1.2.1.3), encoded by RA0C_RS06180.
Subsystem: Glycerolipid metabolism

- 3 H+ + kdo2-lipid a + ADP-L-glycero-D-manno-heptose => ADP + heptosyl-kdo2-lipidA in the cytosol. heptosyltransferase I (LPS core synthesis) (EC 2.4.-.-), no gene assigned.
- ADP-L-glycero-D-manno-heptose + heptosyl-kdo2-lipidA => ADP + heptosyl-heptosyl-kdo2-lipidA in the cytosol. heptosyltransferase II (LPS core synthesis) (EC 2.-.-.-), no gene assigned.
Subsystem: Lipid A-core biosynthesis (E. coli K-12)

- Isopentenyldiphosphate + all-trans-Hexaprenyl diphosphate => PPi + H+ + all-trans-Heptaprenyl diphosphate in the cytosol. trans-hexaprenyltranstransferase (EC 2.5.1.-, 2.5.1.30), no gene assigned.
Subsystem: Teichoic acid biosynthesis

- Ca2+ [extracellular space] + H+ [cytosol] => Ca2+ [cytosol] + H+ [extracellular space]. calcium transport in/out via proton antiporter (EC 2.A.19.-.-), no gene assigned.
Subsystem: Transport, extracellular

- NADPH + NH3 + 2 H+ + tetrahydrodipicolinate => NADP + meso-2,6-Diaminopimelate in the cytosol. diaminopimelate dehydrogenase, no gene assigned.
Subsystem: Threonine and Lysine Metabolism

- 16 NADPH + 15 H+ + Acetoacetyl-ACP + 7 Malonyl-acyl-carrierprotein- => 8 H2O + 16 NADP + 7 CO2 + 7 ACP + Octadecanoyl-ACP in the cytosol. Fatty acid biosynthesis (n-C18:0), no gene assigned.
Subsystem: Fatty acid synthesis

- Pyruvate + L-Aspartate4-semialdehyde => 2 H2O + H+ + Dihydrodipicolinate in the cytosol. L-Aspartate-4-semialdehyde hydro-lyase (adding pyruvate and cyclizing) (EC 4.2.1.52), no gene assigned.
Subsystem: L-lysine biosynthesis I

- UTP + Glucose-1-phosphate => PPi + UDP-glucose in the cytosol. UTP:alpha-D-glucose-1-phosphate uridylyltransferase (EC 2.7.7.9), no gene assigned.
Subsystem: Pentose and glucuronate interconversions

- H2O + NADP + p-Hydroxybenzaldehyde => NADPH + 2 H+ + 4-Hydroxybenzoate in the cytosol. 4-Hydroxybenzaldehyde:NADP+ oxidoreductase (EC 1.2.1.7), no gene assigned.
Subsystem: Toluene degradation